Reactions with no subsystem in Staphylococcus lugdunensis N920143
Subsystem of AGORA2 Staphylococcus lugdunensis N920143, a genome-scale metabolic model of Staphylococcus lugdunensis N920143, version 2.01. It holds 17 reactions and 27 genes.

- ADP [cytosol] + 4 H+ [extracellular space] + phosphate [cytosol] → ATP [cytosol] + H2O [cytosol] + 3 H+ [cytosol]. ATP synthase (four protons for one ATP) (EC 3.6.3.14), encoded by SLUG_RS04700 and SLUG_RS04720 and SLUG_RS04705 and unknown genes and SLUG_RS04715 and SLUG_RS04680 and unknown gene and SLUG_RS04710.
- 2 Fe2+ + H+ + NAD+ ⇌ 2 Fe3+ + NADH in the cytosol. Fe2 NAD oxidoreductase, encoded by SLUG_RS04525.
- 0.0079397 10-Formyltetrahydrofolate + 0.0079397 2-Demethylmenaquinone 8 + 0.0079397 5-Methyltetrahydrofolate + 0.0079397 acyl carrier protein + 0.0018061 Peptidoglycan polymer (n subunits) + 0.0079397 Adenosylcobalamin + 0.0018061 Anteisoheptadecanoyllipoteichoic acid (n=24), linked, unsubstituted + 0.0018061 Anteisoheptadecanoyllipoteichoic acid (n=24), linked, N-acetyl-D-glucosamine + 0.0018061 Anteisoheptadecanoyllipoteichoic acid (n=24), linked, D-alanine substituted + 0.0018061 Anteisoheptadecanoyllipoteichoic acid (n=24), linked, glucose substituted + 0.26756 L-alanine + 0.0079397 S-Adenosyl-L-methionine + 0.1934 L-arginine + 0.14833 L-asparagine + 0.14833 L-aspartate + 41.2914 ATP + 0.0079397 calcium(2+) + 0.0079397 Chloride + 0.0085871 cardiolipin (tetraoctadecanoyl, n-C18:0) + 0.0085871 cardiolipin (14-methyl-hexadecanoyl, anteiso-C17) + 0.0085871 cardiolipin (15-methyl-hexadecanoyl, iso-C17) + 0.0079397 CoA + 0.0079397 Co2+ + 0.026124 CTP + 0.0079397 Cu2+ + 0.056954 L-cysteine + 0.017793 dATP + 0.0090847 dCTP + 0.0090847 dGTP + DNA replication + 0.017793 dTTP + 0.0079397 FAD + 0.0079397 Fe2+ + 0.0079397 Fe3+ + 0.261 L-glutamine + 0.261 L-glutamate + 0.40933 Glycine + 0.0018061 glycerol teichoic acid (n=45), linked, unsubstituted + 0.0018061 glycerol teichoic acid (n=45), linked, D-ala substituted + 0.0018061 glycerol teichoic acid (n=45), linked, glucose substituted + 0.0079397 Reduced glutathione + 0.042403 GTP + 41.257 H+ + 0.081948 L-histidine + 0.0018061 Isoheptadecanoyllipoteichoic acid (n=24), linked, unsubstituted + 0.0018061 Isoheptadecanoyllipoteichoic acid (n=24), linked, N-acetyl-D-glucosamine + 0.0018061 Isoheptadecanoyllipoteichoic acid (n=24), linked, D-alanine substituted + 0.0018061 Isoheptadecanoyllipoteichoic acid (n=24), linked, glucose substituted + 0.27043 L-isoleucine + 0.0079397 potassium + 0.34746 L-leucine + 0.3237 L-lysine + 0.1135 L-methionine + 0.0079397 magnesium + 0.0079397 Mn2+ + 0.0079397 Menaquinone 8 + 0.0079397 NAD+ + 0.0079397 NADP+ + 0.0085871 phosphatidylethanolamine (dioctadecanoyl, n-C18:0) + 0.0085871 Phosphatidylethanolamine (14-methyl-hexadecanoyl, anteiso-C17) + 0.0085871 Phosphatidylethanolamine (15-methyl-hexadecanoyl, iso-C17) + 0.0085871 Phosphatidylglycerol (dioctadecanoyl, n-C18:0) + 0.0085871 Phosphatidylglycerol (14-methyl-hexadecanoyl, anteiso-C17) + 0.0085871 Phosphatidylglycerol (15-methyl-hexadecanoyl, iso-C17) + 0.17619 L-phenylalanine + 0.0079397 Protoheme + 0.16103 L-proline + Protein biosynthesis + 0.0079397 Putrescine + 0.0079397 Pyridoxal 5-phosphate + 0.0079397 Ubiquinone-8 + 0.0079397 Riboflavin + RNA transcription + 0.21675 L-serine + 0.0079397 Siroheme + 0.0079397 sulfate + 0.0079397 Spermidine + 0.0018061 Stearoyllipoteichoic acid (n=24), linked, unsubstituted + 0.0018061 Stearoyllipoteichoic acid (n=24), linked, N-acetyl-D-glucosamine + 0.0018061 Stearoyllipoteichoic acid (n=24), linked, D-alanine substituted + 0.0018061 Stearoyllipoteichoic acid (n=24), linked, glucose substituted + 0.0018061 minor teichoic acid (acetylgalactosamine glucose phosphate, n=30) + 0.0079397 5,6,7,8-Tetrahydrofolate + 0.0079397 Thiamine diphosphate + 0.18684 L-threonine + 0.054496 L-tryptophan + 0.11104 L-tyrosine + 0.0018061 Undecaprenyl diphosphate + 0.028225 UTP + 0.30772 L-valine + 0.0079397 Zinc → 0.0072242 Peptidoglycan polymer (n-1 subunits) + 41.257 ADP + 0.0079397 apoprotein + Produced biomass + 0.0079397 Cobinamide + 0.0079397 5,6-Dimethylbenzimidazole + 45.354 H2O + 41.2491 phosphate + 0.1849 Diphosphate in the cytosol. bio1, no gene assigned.
- H+ + NADH + Riboflavin → NAD+ + Reduced riboflavin in the cytosol. flavin reductase (NAD) (EC 1.5.1.36, 1.5.1.41), encoded by SLUG_RS09060.
- Reduced ferredoxin + NADP+ ⇌ Oxidized ferredoxin + H+ + NADPH in the cytosol. ferredoxin oxidoreductase (EC 1.18.1.2), encoded by WP_002478752.1.
- H+ + NADH + Ubiquinone-8 → NAD+ + Ubiquinol-8 in the cytosol. NADH dehydrogenase (ubiquinone-8 ) (EC 1.6.5.3), encoded by (SLUG_RS09675 or AL499_RS04005 or WP_002459561.1 or SLUG_RS09595) or SLUG_RS11940.
- 4.5 H+ [cytosol] + NADH [cytosol] + Ubiquinone-8 [cytosol] → 3.5 H+ [extracellular space] + NAD+ [cytosol] + Ubiquinol-8 [cytosol]. NADH dehydrogenase (ubiquinone-8 & 3.5 protons) (EC 1.6.5.3), encoded by SLUG_RS05305.
- 2-Demethylmenaquinone 8 [cytosol] + 3.8 H+ [cytosol] + NADH [cytosol] → 2-Demethylmenaquinol 8 [cytosol] + 2.8 H+ [extracellular space] + NAD+ [cytosol]. NADH dehydrogenase (demethylmenaquinone-8 & 2.8 protons) (EC 1.6.5.3), encoded by SLUG_RS05305.
- 2-Demethylmenaquinone 8 + H+ + NADH → 2-Demethylmenaquinol 8 + NAD+ in the cytosol. NADH dehydrogenase (demethylmenaquinone-8 & 0 protons) (EC 1.6.5.3), encoded by (AL499_RS04005 or SLUG_RS09675 or SLUG_RS09595 or WP_002459561.1) or SLUG_RS11940.
- 2 H+ [cytosol] + Nitrate [cytosol] + Ubiquinol-8 [cytosol] → H2O [cytosol] + 2 H+ [extracellular space] + Nitrite [cytosol] + Ubiquinone-8 [cytosol]. Nitrate reductase (Ubiquinol-8) (EC 1.7.99.4), encoded by 1034809.4.591_1.peg or 1034809.4.592_2.peg or 1034809.4.593_4.peg or 1034809.4.594_3.peg.
- 5 H+ + 3 NADH + Nitrite → 2 H2O + 3 NAD+ + Ammonium in the cytosol. nitrite Reductase (NADH) (EC 1.7.1.15), encoded by 1034809.4.588_49.peg or 1034809.4.589_52.peg.
- 5 H+ + 3 NADPH + Nitrite → 2 H2O + 3 NADP+ + Ammonium in the cytosol. Nitrite reductase (NADP) (EC 1.7.1.4), encoded by 1034809.4.588_49.peg or 1034809.4.589_52.peg.
- Glycerol 3-phosphate + Chinone ⇌ Dihydroxyacetone phosphate + Hydroquinone in the cytosol. sn-glycerol 3-phosphate:quinone oxidoreductase, encoded by WP_012990861.1 or AL499_RS01535.
- 4 H+ [cytosol] + Menaquinol 8 [cytosol] + 0.5 O2 [cytosol] → H2O [cytosol] + 4 H+ [extracellular space] + Menaquinone 8 [cytosol]. Cytochrome oxidase, proton pump (Menaquinol) (EC 1.10.3.12), encoded by 1034809.4.1788_12.peg or 1034809.4.1789_11.peg or 1034809.4.1790_9.peg or 1034809.4.1791_10.peg.
- H+ + Menaquinone 8 + NADH → Menaquinol 8 + NAD+ in the cytosol. NADH dehydrogenase (menaquinone-8 & 0 protons) (EC 1.6.5.3), encoded by (AL499_RS04005 or SLUG_RS09675 or SLUG_RS09595 or WP_002459561.1) or SLUG_RS11940.
- 2 H+ [cytosol] + Menaquinol 8 [cytosol] + Nitrate [cytosol] → H2O [cytosol] + 2 H+ [extracellular space] + Menaquinone 8 [cytosol] + Nitrite [cytosol]. Nitrate reductase (Menaquinol-8) (EC 1.7.99.4), encoded by 1034809.4.591_1.peg or 1034809.4.592_2.peg or 1034809.4.593_4.peg or 1034809.4.594_3.peg.
- 3 H+ [cytosol] + Menaquinone 8 [cytosol] + NADH [cytosol] → 2 H+ [extracellular space] + Menaquinol 8 [cytosol] + NAD+ [cytosol]. NADH dehydrogenase (menaquinone-8 & 2 protons) (EC 1.6.5.3), encoded by SLUG_RS05305.